One subsystem of Path2Models BMID000000142825, a genome-scale metabolic model of Candidatus Portiera aleyrodidarum TV: 1 reaction and 1 gene.
The model assigns no subsystems; reactions are grouped by the KEGG pathway of their KEGG reaction, so a group may be only a fragment of its pathway. Arrows are two-way because the pipeline did not curate directions.

1. L-tyrosine:2-oxoglutarate aminotransferase, EC 2.6.1.1, 2.6.1.5, 2.6.1.57, 2.6.1.9
   2-oxoglutarate + L-tyrosine zwitterion ⇌ 3-(4-hydroxyphenyl)pyruvate + L-glutamate  (intracellular)
   Genes: PalTV_298

Subsystem: Ubiquinone and other terpenoid-quinone biosynthesis